Cardiolipin Biosynthesis CL(10:0/19:0/i-19:0/21:0) (SMP0178929)

Organism: Homo sapiens
Category: Metabolic

Description:
Cardiolipin (CL) is an important component of the inner mitochondrial membrane where it constitutes about 20% of the total lipid composition. It is essential for the optimal function of numerous enzymes that are involved in mitochondrial energy metabolism (Wikipedia). Cardiolipin biosynthesis occurs mainly in the mitochondria, but there also exists an alternative synthesis route for CDP-diacylglycerol that takes place in the endoplasmic reticulum. This second route may supplement this pathway. All membrane-localized enzymes are coloured dark green in the image. First, dihydroxyacetone phosphate (or glycerone phosphate) from glycolysis is used by the cytosolic enzyme glycerol-3-phosphate dehydrogenase [NAD(+)] to synthesize sn-glycerol 3-phosphate. Second, the mitochondrial outer membrane enzyme glycerol-3-phosphate acyltransferase esterifies an acyl-group to the sn-1 position of sn-glycerol 3-phosphate to form 1-acyl-sn-glycerol 3-phosphate (lysophosphatidic acid or LPA). Third, the enzyme 1-acyl-sn-glycerol-3-phosphate acyltransferase converts LPA into phosphatidic acid (PA or 1,2-diacyl-sn-glycerol 3-phosphate) by esterifying an acyl-group to the sn-2 position of the glycerol backbone. PA is then transferred to the inner mitochondrial membrane to continue cardiolipin synthesis. Fourth, magnesium-dependent phosphatidate cytidylyltransferase catalyzes the conversion of PA into CDP-diacylglycerol. Fifth, CDP-diacylglycerol--glycerol-3-phosphate 3-phosphatidyltransferase synthesizes phosphatidylglycerophosphate (PGP). Sixth, phosphatidylglycerophosphatase and protein-tyrosine phosphatase dephosphorylates PGP to form phosphatidylglycerol (PG). Last, cardiolipin synthase catalyzes the synthesis of cardiolipin by transferring a phosphatidyl group from a second CDP-diacylglycerol to PG. It requires a divalent metal cation cofactor.

Reactions among these elements:
1. Dihydroxyacetone phosphate + NADH => Glycerol 3-phosphate + NAD; enzyme: Glycerol-3-phosphate dehydrogenase [NAD(+)], cytoplasmic (GPD1)
2. Decanoyl-CoA + Glycerol 3-phosphate => Coenzyme A + LysoPA(10:0/0:0); enzyme: Glycerol-3-phosphate acyltransferase (GPAM), glycerol-3-phosphate acyltransferase
3. LysoPA(10:0/0:0) + Nonadecanoyl-CoA => Coenzyme A + PA(10:0/19:0); enzyme: 1-Acyl-sn-glycerol-3-phosphate acyltransferase epsilon

Proteins:
Glycerol-3-phosphate dehydrogenase [NAD(+)], cytoplasmic (GPD1, P21695); 1-Acyl-sn-glycerol-3-phosphate acyltransferase epsilon (AGPAT5, Q9NUQ2); Phosphatidate cytidylyltransferase 2 (CDS2, O95674); CDP-diacylglycerol--glycerol-3-phosphate 3-phosphatidyltransferase, mitochondrial (PGS1, Q32NB8); Phosphatidylglycerophosphatase and protein-tyrosine phosphatase 1 (PTPMT1, Q8WUK0); Glycerol-3-phosphate acyltransferase

Genes in the diagram:
GPAM

Metabolites:
Coenzyme A; Cytidine monophosphate; Cytidine triphosphate; Decanoyl-CoA; Dihydroxyacetone phosphate; Glycerol 3-phosphate; Hydrogen Ion; LysoPA(10:0/0:0); NAD; NADH; Nonadecanoyl-CoA; PA(10:0/19:0); PG(16:0/16:0); Phosphate; Pyrophosphate; Water

References:
PMID 16678169, PMID 21173190, PMID 22409430, PMID 16460752, PMID 24549054, PMID 7772607, PMID 14702039, PMID 17974005